AGORA2 Helicobacter pylori Hp P 62: Pyrimidine synthesis
Organism: Helicobacter pylori Hp P 62
9 reactions and 11 genes.
Reactions are grouped by the subsystem they have in other AGORA2 strains.

reaction | equation | compartment | EC | gene rule | PMID
CBPS: Carbamoyl-Phosphate Synthase (Glutamine-Hydrolysing) | 2 ATP + L-glutamine + Water + Bicarbonate => 2 ADP + Carbamoyl phosphate + L-glutamate + 2 proton + hydrogenphosphate | cytoplasm | 6.3.5.5 | 992089.3.1006_1.peg or 992089.3.1245_4.peg | -
ASPCT: aspartate carbamoyltransferase | L-aspartate + Carbamoyl phosphate => N-Carbamoyl-L-aspartate + proton + hydrogenphosphate | cytoplasm | 2.1.3.2 | 992089.3.364_5.peg | -
DHORTS: Dihydroorotase | (S)-dihydroorotate + Water <=> N-Carbamoyl-L-aspartate + proton | cytoplasm | 3.5.2.3 | 992089.3.657_6.peg | -
CTPS2: CTP Synthase (Glutamine) | ATP + L-glutamine + Water + UTP => ADP + CTP + L-glutamate + 2 proton + hydrogenphosphate | cytoplasm | 6.3.4.2 | 992089.3.347_19.peg | -
DHORD2: dihydoorotic acid dehydrogenase (quinone8) | (S)-dihydroorotate + Ubiquinone-8 => Orotate + Ubiquinol-8 | cytoplasm | 1.3.5.2 | 992089.3.437_7.peg | -
OROTPT: Orotidine-5-phosphate pyrophosphate phosphoribosyltransferase | Orotate + 5-Phospho-alpha-D-ribose 1-diphosphate => Orotidine 5-phosphate + Diphosphate | cytoplasm | 2.4.2.10 | 992089.3.1268_13.peg | -
OMPDC: Orotidine-5-Phosphate Decarboxylase | proton + Orotidine 5-phosphate => Carbon dioxide + UMP | cytoplasm | 4.1.1.23 | 992089.3.9_14.peg | -
DHORD5: dihydroorotic acid (menaquinone-8) | (S)-dihydroorotate + Menaquinone 8 => Menaquinol 8 + Orotate | cytoplasm | 1.3.5.2 | 992089.3.437_7.peg | -
YUMPS: yUMP synthetase | alpha-D-Ribose 5-phosphate + uracil <=> Water + Pseudouridine 5-phosphate | cytoplasm | 4.2.1.70 | (unknown gene and AYS71_RS02445) or unknown genes and AYS71_RS04050 and unknown gene and AYS71_RS07275) | -

Genes: 992089.3.364_5.peg, 992089.3.1006_1.peg, 992089.3.1245_4.peg, 992089.3.347_19.peg, 992089.3.437_7.peg, 992089.3.657_6.peg, 992089.3.9_14.peg, 992089.3.1268_13.peg, AYS71_RS02445, AYS71_RS04050, AYS71_RS07275